Biosynthesis of secondary metabolites - Clostridium novyi (part 2 of 2)
KEGG pathway cno01110
Organism: Clostridium novyi (Prokaryotes > Bacteria > Clostridia > Clostridium)
The steps and any description are KEGG's general ones. This genome's genes are matched to them by orthology.

Further reactions
* Indoleglycerol phosphate <=> L-Tryptophan. L-Serine + Indoleglycerol phosphate <=> L-Tryptophan + D-Glyceraldehyde 3-phosphate + H2O (R02722, EC 4.2.1.20). Catalysed by tryptophan synthase beta chain: trpB.
* L-Ornithine <=> D-Ornithine (R00672, EC 5.1.1.12). Catalysed by ornithine racemase: NT01CX_2114.
* L-Arogenate <=> L-Phenylalanine. L-Arogenate <=> L-Phenylalanine + H2O + CO2 (R00691, EC 4.2.1.51). Catalysed by prephenate dehydratase: NT01CX_0270.
* trans,trans-Farnesyl diphosphate <=> di-trans,poly-cis-Undecaprenyl diphosphate. trans,trans-Farnesyl diphosphate + 8 Isopentenyl diphosphate <=> di-trans,poly-cis-Undecaprenyl diphosphate + 8 Diphosphate (R06447, EC 2.5.1.31). Catalysed by undecaprenyl diphosphate synthase: uppS (NT01CX_2145).
* Acyl-carrier protein + Malonyl-CoA <=> Malonyl-[acyl-carrier protein]. Malonyl-CoA + Acyl-carrier protein <=> CoA + Malonyl-[acyl-carrier protein] (R01626, EC 2.3.1.39). Catalysed by [acyl-carrier-protein] S-malonyltransferase: fabD (NT01CX_0924).
* Acetyl-CoA <=> Malonyl-CoA. ATP + Acetyl-CoA + HCO3- <=> ADP + Orthophosphate + Malonyl-CoA (R00742, EC 6.4.1.2). Catalysed by acetyl-CoA carboxylase, biotin carboxylase subunit: accC (NT01CX_0929); acetyl-CoA carboxylase carboxyl transferase subunit alpha: accA (NT01CX_0931); acetyl-CoA carboxylase carboxyl transferase subunit beta: accD (NT01CX_0930); acetyl-CoA carboxylase biotin carboxyl carrier protein: accB (NT01CX_0927).
* Malonyl-CoA <=> Dodecanoyl-[acyl-carrier protein]. Malonyl-CoA + Acetyl-CoA <=> Dodecanoyl-[acyl-carrier protein] (R11671). Catalysed by 3-oxoacyl-[acyl-carrier protein] reductase: NT01CX_0355, fabG (NT01CX_0925); [acyl-carrier-protein] S-malonyltransferase: fabD.
* L-Aspartate <=> Oxaloacetate. L-Aspartate + 2-Oxoglutarate <=> Oxaloacetate + L-Glutamate (R00355, EC 2.6.1.1). Catalysed by aspartate aminotransferase: NT01CX_2120, NT01CX_2121; aspartate aminotransferase: NT01CX_0284.
* Phosphoenolpyruvate + Glycerone <=> Pyruvate + Glycerone phosphate (R01012, EC 2.7.1.121). Catalysed by phosphoenolpyruvate---glycerone phosphotransferase subunit DhaK: dhaK (NT01CX_0689).
* Pyruvate <=> Phosphoenolpyruvate. ATP + Pyruvate <=> ADP + Phosphoenolpyruvate (R00200, EC 2.7.1.40). Catalysed by pyruvate kinase: NT01CX_1298.
* Pyruvate <=> Acetyl-CoA. 2 Reduced ferredoxin + Acetyl-CoA + CO2 + 2 H+ <=> 2 Oxidized ferredoxin + Pyruvate + CoA (R01196, EC 1.2.7.1). Catalysed by pyruvate ferredoxin oxidoreductase alpha subunit: NT01CX_0145; pyruvate ferredoxin oxidoreductase beta subunit: porB (NT01CX_0144); pyruvate ferredoxin oxidoreductase delta subunit: porD (NT01CX_0146); pyruvate ferredoxin oxidoreductase gamma subunit: porG (NT01CX_0147); pyruvate-ferredoxin/flavodoxin oxidoreductase: nifJ (NT01CX_1854).
* L-Tyrosine <=> 3-(4-Hydroxyphenyl)pyruvate. L-Tyrosine + 2-Oxoglutarate <=> 3-(4-Hydroxyphenyl)pyruvate + L-Glutamate (R00734, EC 2.6.1.1, 2.6.1.9). Catalysed by aspartate aminotransferase: NT01CX_2120, NT01CX_2121; histidinol-phosphate aminotransferase: hisC; aspartate aminotransferase: NT01CX_0284.
* Dimethylallyl diphosphate <=> tRNA containing 6-isopentenyladenosine. Dimethylallyl diphosphate + tRNA adenine <=> Diphosphate + tRNA containing 6-isopentenyladenosine (R01122, EC 2.5.1.75). Catalysed by tRNA dimethylallyltransferase: miaA (NT01CX_2107).
* Dimethylallyl diphosphate <=> 1-Hydroxy-2-methyl-2-butenyl 4-diphosphate. Dimethylallyl diphosphate + 2 Oxidized ferredoxin + H2O <=> 1-Hydroxy-2-methyl-2-butenyl 4-diphosphate + 2 Reduced ferredoxin + 2 H+ (R08210, EC 1.17.7.4). Catalysed by 4-hydroxy-3-methylbut-2-en-1-yl diphosphate reductase: NT01CX_2096.
* L-Glutamate <=> 2-Oxoglutarate. 2 L-Glutamate + NADP+ <=> L-Glutamine + 2-Oxoglutarate + NADPH + H+ (R00114, EC 1.4.1.13). Catalysed by glutamate synthase (NADPH) small chain: gltA (NT01CX_0466).
* L-Glutamate <=> L-Glutamyl 5-phosphate. ATP + L-Glutamate <=> ADP + L-Glutamyl 5-phosphate (R00239, EC 2.7.2.11). Catalysed by glutamate 5-kinase: proB (NT01CX_0902).
* L-Glutamate <=> N-Acetyl-L-glutamate. Acetyl-CoA + L-Glutamate <=> CoA + N-Acetyl-L-glutamate (R00259, EC 2.3.1.1). Catalysed by glutamate N-acetyltransferase / amino-acid N-acetyltransferase: argJ (NT01CX_2378).
* N-Acetyl-L-glutamate <=> N-Acetyl-L-glutamate 5-phosphate. ATP + N-Acetyl-L-glutamate <=> ADP + N-Acetyl-L-glutamate 5-phosphate (R02649, EC 2.7.2.8). Catalysed by acetylglutamate kinase: argB (NT01CX_2380).
* Links L-2,4-Diaminobutanoate and 1,3-Diaminopropane. L-2,4-Diaminobutanoate <=> 1,3-Diaminopropane + CO2 (R07650, EC 4.1.1.86). Catalysed by L-2,4-diaminobutyrate decarboxylase: NT01CX_1327.
* Heme <=> Biliverdin. Heme + 6 Reduced ferredoxin + 3 Oxygen + 6 H+ <=> Biliverdin + Fe2+ + CO + 6 Oxidized ferredoxin + 3 H2O (R11579, EC 1.14.15.20). Catalysed by heme oxygenase (biliverdin-producing, ferredoxin): NT01CX_0446.
* 3-Phospho-D-glycerate <=> 3-Phospho-D-glyceroyl phosphate. ATP + 3-Phospho-D-glycerate <=> ADP + 3-Phospho-D-glyceroyl phosphate (R01512, EC 2.7.2.3). Catalysed by phosphoglycerate kinase: NT01CX_1411.
* 3-Phospho-D-glycerate <=> 3-Phosphonooxypyruvate. 3-Phospho-D-glycerate + NAD+ <=> 3-Phosphonooxypyruvate + NADH + H+ (R01513, EC 1.1.1.95). Catalysed by D-3-phosphoglycerate dehydrogenase / 2-oxoglutarate reductase: serA (NT01CX_0728).
* L-Serine <=> Pyruvate. L-Serine <=> Pyruvate + Ammonia (R00220, EC 4.3.1.17, 4.3.1.19). Catalysed by L-serine dehydratase: sdaAA (NT01CX_1254), sdaAB (NT01CX_1255); threonine dehydratase: ilvA (NT01CX_2074).
* L-Homocysteine <=> L-Methionine. 5-Methyltetrahydrofolate + L-Homocysteine <=> Tetrahydrofolate + L-Methionine (R00946, EC 2.1.1.13). Catalysed by 5-methyltetrahydrofolate--homocysteine methyltransferase: NT01CX_2109.
* 2-Oxo-5-methylthiopentanoic acid <=> Homomethionine. 2-Oxo-5-methylthiopentanoic acid + L-Amino acid <=> Homomethionine + 2-Oxo acid (R08622, EC 2.6.1.-). Catalysed by branched-chain amino acid aminotransferase: ilvE, NT01CX_1857.
* D-Glycerate <=> 2-Phospho-D-glycerate. D-Glycerate + ATP <=> 2-Phospho-D-glycerate + ADP (R08572, EC 2.7.1.165). Catalysed by glycerate 2-kinase: NT01CX_0984.
* 2-Phospho-D-glycerate <=> Phosphoenolpyruvate. 2-Phospho-D-glycerate <=> Phosphoenolpyruvate + H2O (R00658, EC 4.2.1.11). Catalysed by enolase 1/2/3: NT01CX_1414.
* 2-Phospho-D-glycerate <=> 3-Phospho-D-glycerate (R01518, EC 5.4.2.12). Catalysed by 2,3-bisphosphoglycerate-independent phosphoglycerate mutase: gpmI (NT01CX_1413); 2,3-bisphosphoglycerate-independent phosphoglycerate mutase: apgM (NT01CX_2398).
* Ammonia <=> L-Glutamine. L-Glutamine + H2O <=> L-Glutamate + Ammonia (R00256, EC 6.3.5.5). Catalysed by carbamoyl-phosphate synthase large subunit: carB; carbamoyl-phosphate synthase small subunit: carA.
* L-Proline <=> (S)-1-Pyrroline-5-carboxylate. L-Proline + NAD+ <=> (S)-1-Pyrroline-5-carboxylate + NADH + H+ (R01248, EC 1.5.1.2). Catalysed by pyrroline-5-carboxylate reductase: proC (NT01CX_0903).
* L-Proline <=> (S)-1-Pyrroline-5-carboxylate. L-Proline + NADP+ <=> (S)-1-Pyrroline-5-carboxylate + NADPH + H+ (R01251, EC 1.5.1.2). Catalysed by pyrroline-5-carboxylate reductase: proC.
* ATP + Glycerol <=> ADP + sn-Glycerol 3-phosphate (R00847, EC 2.7.1.30). Catalysed by glycerol kinase: glpK (NT01CX_0605), glpK (NT01CX_0608).
* Links Glycerol and Glycerone. Glycerol + NAD+ <=> Glycerone + NADH + H+ (R01034, EC 1.1.1.6). Catalysed by glycerol dehydrogenase: NT01CX_0287.
* Links Triacylglycerol and 1,2-Diacyl-sn-glycerol. Triacylglycerol + H2O <=> 1,2-Diacyl-sn-glycerol + Fatty acid (R02250, EC 3.1.1.3). Catalysed by triacylglycerol lipase: NT01CX_0630, NT01CX_2047.
* CDP-diacylglycerol <=> Phosphatidylserine. CDP-diacylglycerol + L-Serine <=> CMP + Phosphatidylserine (R01800, EC 2.7.8.8). Catalysed by CDP-diacylglycerol---serine O-phosphatidyltransferase: pssA (NT01CX_1384).
* Phosphatidylserine <=> Phosphatidylethanolamine. Phosphatidylserine <=> Phosphatidylethanolamine + CO2 (R02055, EC 4.1.1.65). Catalysed by phosphatidylserine decarboxylase: NT01CX_0831.
* Phosphatidate <=> CDP-diacylglycerol. CTP + Phosphatidate <=> Diphosphate + CDP-diacylglycerol (R01799, EC 2.7.7.41). Catalysed by phosphatidate cytidylyltransferase: cdsA (NT01CX_2144).
* Phosphatidate <=> 1-Acyl-sn-glycerol 3-phosphate. Phosphatidate + CoA <=> 1-Acyl-sn-glycerol 3-phosphate + Acyl-CoA (R02241, EC 2.3.1.51). Catalysed by 1-acyl-sn-glycerol-3-phosphate acyltransferase: NT01CX_0141, NT01CX_1393.
* Phosphatidylcholine <=> 1,2-Diacyl-sn-glycerol. Phosphatidylcholine + H2O <=> 1,2-Diacyl-sn-glycerol + Choline phosphate (R01312, EC 3.1.4.3). Catalysed by phospholipase C: NT01CX_1638; phospholipase C / alpha-toxin: NT01CX_0979.
* 1,2-Diacyl-sn-glycerol <=> Phosphatidate. ATP + 1,2-Diacyl-sn-glycerol <=> ADP + Phosphatidate (R02240, EC 2.7.1.107). Catalysed by diacylglycerol kinase (ATP): dgkA (NT01CX_0045).
* Phosphatidylethanolamine <=> 1,2-Diacyl-sn-glycerol. Phosphatidylethanolamine + H2O <=> 1,2-Diacyl-sn-glycerol + Ethanolamine phosphate (R02052, EC 3.1.4.3). Catalysed by phospholipase C: NT01CX_1638; phospholipase C / alpha-toxin: NT01CX_0979.
* ADP <=> ATP. ATP + NDP <=> ADP + Nucleoside triphosphate (R00331, EC 2.7.4.6). Catalysed by nucleoside-diphosphate kinase: NT01CX_0238.
* L-Glutamate 5-semialdehyde <=> L-Glutamyl 5-phosphate. L-Glutamate 5-semialdehyde + Orthophosphate + NADP+ <=> L-Glutamyl 5-phosphate + NADPH + H+ (R03313, EC 1.2.1.41). Catalysed by glutamate-5-semialdehyde dehydrogenase: proA (NT01CX_0901).
* N-Acetyl-L-glutamate 5-semialdehyde <=> N-Acetyl-L-glutamate 5-phosphate. N-Acetyl-L-glutamate 5-semialdehyde + Orthophosphate + NADP+ <=> N-Acetyl-L-glutamate 5-phosphate + NADPH + H+ (R03443, EC 1.2.1.38). Catalysed by N-acetyl-gamma-glutamyl-phosphate reductase: argC (NT01CX_2379).
* sn-Glycerol 3-phosphate <=> Glycerone phosphate. sn-Glycerol 3-phosphate + FAD <=> Glycerone phosphate + FADH2 (R00848, EC 1.1.5.3). Catalysed by glycerol-3-phosphate dehydrogenase: NT01CX_0612.
* D-Ribulose 5-phosphate <=> D-Xylulose 5-phosphate (R01529, EC 5.1.3.1). Catalysed by ribulose-phosphate 3-epimerase: NT01CX_2237.
* D-Fructose 6-phosphate <=> D-Fructose 1,6-bisphosphate. ATP + D-Fructose 6-phosphate <=> ADP + D-Fructose 1,6-bisphosphate (R00756, EC 2.7.1.11). Catalysed by 6-phosphofructokinase 1: NT01CX_1297.
* D-Fructose 1,6-bisphosphate <=> Glycerone phosphate + D-Glyceraldehyde 3-phosphate (R01068, EC 4.1.2.13). Catalysed by fructose-bisphosphate aldolase, class II: NT01CX_1380.
* D-Glyceraldehyde 3-phosphate <=> Glycerone phosphate (R01015, EC 5.3.1.1). Catalysed by triosephosphate isomerase (TIM): tpiA (NT01CX_1412).
* D-Glyceraldehyde 3-phosphate <=> 3-Phospho-D-glyceroyl phosphate. D-Glyceraldehyde 3-phosphate + Orthophosphate + NAD+ <=> 3-Phospho-D-glyceroyl phosphate + NADH + H+ (R01061, EC 1.2.1.12). Catalysed by glyceraldehyde 3-phosphate dehydrogenase (phosphorylating): NT01CX_1404.
* D-Glyceraldehyde 3-phosphate + D-Fructose 6-phosphate <=> D-Erythrose 4-phosphate + D-Xylulose 5-phosphate. D-Fructose 6-phosphate + D-Glyceraldehyde 3-phosphate <=> D-Erythrose 4-phosphate + D-Xylulose 5-phosphate (R01067, EC 2.2.1.1). Catalysed by transketolase: NT01CX_1267, NT01CX_1268.
* D-Glyceraldehyde 3-phosphate + Sedoheptulose 7-phosphate <=> D-Xylulose 5-phosphate + D-Ribose 5-phosphate. Sedoheptulose 7-phosphate + D-Glyceraldehyde 3-phosphate <=> D-Ribose 5-phosphate + D-Xylulose 5-phosphate (R01641, EC 2.2.1.1). Catalysed by transketolase: NT01CX_1267, NT01CX_1268.
* D-Ribose 5-phosphate <=> 5-Phospho-alpha-D-ribose 1-diphosphate. ATP + D-Ribose 5-phosphate <=> AMP + 5-Phospho-alpha-D-ribose 1-diphosphate (R01049, EC 2.7.6.1). Catalysed by ribose-phosphate pyrophosphokinase: NT01CX_1015.
* D-Ribose 5-phosphate <=> D-Ribulose 5-phosphate (R01056, EC 5.3.1.6). Catalysed by ribose 5-phosphate isomerase B: rpiB (NT01CX_0543).
* D-Glyceraldehyde 3-phosphate + Sedoheptulose 7-phosphate <=> D-Erythrose 4-phosphate + D-Fructose 6-phosphate. Sedoheptulose 7-phosphate + D-Glyceraldehyde 3-phosphate <=> D-Erythrose 4-phosphate + D-Fructose 6-phosphate (R08575, EC 2.2.1.2). Catalysed by transaldolase: NT01CX_0748.
* D-Fructose 6-phosphate <=> D-Fructose 1,6-bisphosphate. D-Fructose 1,6-bisphosphate + H2O <=> D-Fructose 6-phosphate + Orthophosphate (R00762, EC 3.1.3.11). Catalysed by fructose-1,6-bisphosphatase II: glpX (NT01CX_1655); fructose-1,6-bisphosphatase III: NT01CX_1512.
* Indole <=> L-Tryptophan. L-Serine + Indole <=> L-Tryptophan + H2O (R00674, EC 4.2.1.20). Catalysed by tryptophan synthase beta chain: trpB.
* meso-2,6-Diaminoheptanedioate <=> L-2-Amino-6-oxoheptanedioate. meso-2,6-Diaminoheptanedioate + NADP+ + H2O <=> L-2-Amino-6-oxoheptanedioate + Ammonia + NADPH + H+ (R02755, EC 1.4.1.16). Catalysed by diaminopimelate dehydrogenase: NT01CX_0433.
* Prephenate <=> 3-(4-Hydroxyphenyl)pyruvate. Prephenate + NAD+ <=> 3-(4-Hydroxyphenyl)pyruvate + CO2 + NADH + H+ (R01728, EC 1.3.1.12). Catalysed by prephenate dehydrogenase: NT01CX_0626.
* Isocitrate <=> 2-Oxoglutarate. Isocitrate + NAD+ <=> 2-Oxoglutarate + CO2 + NADH + H+ (R00709, EC 1.1.1.41). Catalysed by isocitrate dehydrogenase (NAD+): NT01CX_0139.
* (S)-Malate <=> Fumarate. (S)-Malate <=> Fumarate + H2O (R01082, EC 4.2.1.2). Catalysed by fumarate hydratase subunit alpha: NT01CX_2052; fumarate hydratase subunit beta: NT01CX_2053.
* D-Glucose 1-phosphate <=> alpha-D-Glucose 6-phosphate (R00959, EC 5.4.2.2). Catalysed by phosphoglucomutase: NT01CX_1230, NT01CX_1776.
* alpha-D-Glucose 6-phosphate <=> beta-D-Glucose 6-phosphate (R02739, EC 5.3.1.9). Catalysed by glucose-6-phosphate isomerase: NT01CX_0441.
* alpha-D-Glucose 6-phosphate <=> beta-D-Fructose 6-phosphate (R02740, EC 5.3.1.9). Catalysed by glucose-6-phosphate isomerase: NT01CX_0441.
* alpha-D-Glucose 6-phosphate <=> D-Fructose 6-phosphate (R13199, EC 5.3.1.9). Catalysed by glucose-6-phosphate isomerase: NT01CX_0441.
* D-Glucose 1-phosphate <=> D-Glucose 6-phosphate (R08639, EC 5.4.2.2). Catalysed by phosphoglucomutase: NT01CX_1230, NT01CX_1776.
* D-Glucose 6-phosphate <=> D-Glucose. ATP + D-Glucose <=> ADP + D-Glucose 6-phosphate (R00299, EC 2.7.1.2). Catalysed by glucokinase: NT01CX_2039.
* D-Glucose 6-phosphate <=> D-Fructose 6-phosphate (R00771, EC 5.3.1.9). Catalysed by glucose-6-phosphate isomerase: NT01CX_0441.
* Starch <=> D-Glucose 1-phosphate. Starch + Orthophosphate <=> Amylose + D-Glucose 1-phosphate (R02111, EC 2.4.1.1). Catalysed by glycogen phosphorylase: NT01CX_0970, NT01CX_1243; 4-alpha-glucanotransferase: malQ (NT01CX_0969); pullulanase: pulA (NT01CX_0439).
* L-Homoserine <=> O-Succinyl-L-homoserine. Succinyl-CoA + L-Homoserine <=> CoA + O-Succinyl-L-homoserine (R01777, EC 2.3.1.46). Catalysed by homoserine O-succinyltransferase/O-acetyltransferase: metA (NT01CX_1211).
* L-Threonine <=> 2-Oxobutanoate. L-Threonine <=> 2-Oxobutanoate + Ammonia (R00996, EC 4.3.1.19). Catalysed by threonine dehydratase: ilvA.
* Aminofructose 6-phosphate <=> Iminoerythrose 4-phosphate. Aminofructose 6-phosphate + D-Ribose 5-phosphate <=> Iminoerythrose 4-phosphate + Sedoheptulose 7-phosphate (R06590, EC 2.2.1.1). Catalysed by transketolase: NT01CX_1267, NT01CX_1268.
* AMP <=> ADP. ATP + AMP <=> 2 ADP (R00127, EC 2.7.4.3). Catalysed by adenylate kinase: NT01CX_1136.
* IMP <=> 1-(5'-Phosphoribosyl)-5-formamido-4-imidazolecarboxamide. IMP + H2O <=> 1-(5'-Phosphoribosyl)-5-formamido-4-imidazolecarboxamide (R01127, EC 3.5.4.10). Catalysed by phosphoribosylaminoimidazolecarboxamide formyltransferase / IMP cyclohydrolase: purH (NT01CX_2419).
* IMP <=> Xanthosine 5'-phosphate. IMP + NAD+ + H2O <=> Xanthosine 5'-phosphate + NADH + H+ (R01130, EC 1.1.1.205). Catalysed by IMP dehydrogenase: guaB (NT01CX_0460).
* Xanthosine 5'-phosphate <=> Xanthine. Xanthosine 5'-phosphate + Diphosphate <=> Xanthine + 5-Phospho-alpha-D-ribose 1-diphosphate (R02142, EC 2.4.2.22, 2.4.2.8). Catalysed by hypoxanthine phosphoribosyltransferase: NT01CX_1039, NT01CX_1811; xanthine phosphoribosyltransferase: NT01CX_0402.
* Xanthosine <=> Xanthine. Xanthosine + Orthophosphate <=> Xanthine + alpha-D-Ribose 1-phosphate (R02297, EC 2.4.2.1). Catalysed by purine-nucleoside phosphorylase: NT01CX_1498; purine-nucleoside phosphorylase: deoD (NT01CX_2329).
* L-Asparagine <=> L-Aspartate. ATP + L-Aspartate + Ammonia <=> AMP + Diphosphate + L-Asparagine (R00483, EC 6.3.1.1). Catalysed by aspartate--ammonia ligase: asnA (NT01CX_1288).
* (S)-Lactate <=> Pyruvate. (S)-Lactate + NAD+ <=> Pyruvate + NADH + H+ (R00703, EC 1.1.1.27). Catalysed by L-lactate dehydrogenase: NT01CX_0236.
* 5-Phosphoribosylamine <=> 5-Phospho-alpha-D-ribose 1-diphosphate. 5-Phosphoribosylamine + Diphosphate + L-Glutamate <=> L-Glutamine + 5-Phospho-alpha-D-ribose 1-diphosphate + H2O (R01072, EC 2.4.2.14). Catalysed by amidophosphoribosyltransferase: purF (NT01CX_2422).
* L-Leucine <=> 4-Methyl-2-oxopentanoate. L-Leucine + 2-Oxoglutarate <=> 4-Methyl-2-oxopentanoate + L-Glutamate (R01090, EC 2.6.1.42). Catalysed by branched-chain amino acid aminotransferase: ilvE, NT01CX_1857.
* Butanoyl-CoA <=> Crotonoyl-CoA. Butanoyl-CoA + FAD <=> FADH2 + Crotonoyl-CoA (R01175, EC 1.3.8.1). Catalysed by butyryl-CoA dehydrogenase: NT01CX_0473, NT01CX_2324.
* beta-D-Glucose <=> beta-D-Glucose 6-phosphate. ATP + beta-D-Glucose <=> ADP + beta-D-Glucose 6-phosphate (R01600, EC 2.7.1.2). Catalysed by glucokinase: NT01CX_2039.
* Apo-[acyl-carrier protein] <=> Acyl-carrier protein. CoA + Apo-[acyl-carrier protein] <=> Adenosine 3',5'-bisphosphate + Acyl-carrier protein (R01625, EC 2.7.8.7). Catalysed by holo-[acyl-carrier protein] synthase: acpS (NT01CX_1261).
* alpha-D-Glucose <=> alpha-D-Glucose 6-phosphate. ATP + alpha-D-Glucose <=> ADP + alpha-D-Glucose 6-phosphate (R01786, EC 2.7.1.2). Catalysed by glucokinase: NT01CX_2039.
* N-Acetylornithine <=> N-Acetyl-L-glutamate 5-semialdehyde. N-Acetylornithine + 2-Oxoglutarate <=> N-Acetyl-L-glutamate 5-semialdehyde + L-Glutamate (R02283, EC 2.6.1.11). Catalysed by acetylornithine/N-succinyldiaminopimelate aminotransferase: argD (NT01CX_2381).
* (R,R)-Butane-2,3-diol <=> (R)-Acetoin. (R,R)-Butane-2,3-diol + NAD+ <=> (R)-Acetoin + NADH + H+ (R02946, EC 1.1.1.4). Catalysed by (R,R)-butanediol dehydrogenase / meso-butanediol dehydrogenase / diacetyl reductase: NT01CX_0344.
* (S)-3-Hydroxybutanoyl-CoA <=> Crotonoyl-CoA. (S)-3-Hydroxybutanoyl-CoA <=> Crotonoyl-CoA + H2O (R03026, EC 4.2.1.150). Catalysed by short-chain-enoyl-CoA hydratase: NT01CX_0474.
* (S)-2-Methylbutanoyl-CoA <=> 2-Methylbut-2-enoyl-CoA. (S)-2-Methylbutanoyl-CoA + Acceptor <=> 2-Methylbut-2-enoyl-CoA + Reduced acceptor (R03172, EC 1.3.8.1). Catalysed by butyryl-CoA dehydrogenase: NT01CX_0473, NT01CX_2324.
* 5'-Phosphoribosylglycinamide <=> 5'-Phosphoribosyl-N-formylglycinamide. 10-Formyltetrahydrofolate + 5'-Phosphoribosylglycinamide <=> Tetrahydrofolate + 5'-Phosphoribosyl-N-formylglycinamide (R04325, EC 2.1.2.2). Catalysed by phosphoribosylglycinamide formyltransferase 1: purN (NT01CX_2420).
* 5'-Phosphoribosyl-N-formylglycinamide <=> 2-(Formamido)-N1-(5'-phosphoribosyl)acetamidine. ATP + 5'-Phosphoribosyl-N-formylglycinamide + L-Glutamine + H2O <=> ADP + Orthophosphate + 2-(Formamido)-N1-(5'-phosphoribosyl)acetamidine + L-Glutamate (R04463, EC 6.3.5.3). Catalysed by phosphoribosylformylglycinamidine synthase: NT01CX_2418.
* 2-(Formamido)-N1-(5'-phosphoribosyl)acetamidine <=> Aminoimidazole ribotide. ATP + 2-(Formamido)-N1-(5'-phosphoribosyl)acetamidine <=> ADP + Orthophosphate + Aminoimidazole ribotide (R04208, EC 6.3.3.1). Catalysed by phosphoribosylformylglycinamidine cyclo-ligase: purM (NT01CX_2421).
* 5-Carboxyamino-1-(5-phospho-D-ribosyl)imidazole <=> 1-(5-Phospho-D-ribosyl)-5-amino-4-imidazolecarboxylate (R07405, EC 5.4.99.18). Catalysed by 5-(carboxyamino)imidazole ribonucleotide mutase: purE (NT01CX_2424).
* 1-(5-Phospho-D-ribosyl)-5-amino-4-imidazolecarboxylate <=> 1-(5'-Phosphoribosyl)-5-amino-4-(N-succinocarboxamide)-imidazole. ATP + 1-(5-Phospho-D-ribosyl)-5-amino-4-imidazolecarboxylate + L-Aspartate <=> ADP + Orthophosphate + 1-(5'-Phosphoribosyl)-5-amino-4-(N-succinocarboxamide)-imidazole (R04591, EC 6.3.2.6). Catalysed by phosphoribosylaminoimidazole-succinocarboxamide synthase: purC (NT01CX_2423).
* 1-(5'-Phosphoribosyl)-5-amino-4-(N-succinocarboxamide)-imidazole <=> 1-(5'-Phosphoribosyl)-5-amino-4-imidazolecarboxamide. 1-(5'-Phosphoribosyl)-5-amino-4-(N-succinocarboxamide)-imidazole <=> Fumarate + 1-(5'-Phosphoribosyl)-5-amino-4-imidazolecarboxamide (R04559, EC 4.3.2.2). Catalysed by adenylosuccinate lyase: purB (NT01CX_2118).
* 1-(5'-Phosphoribosyl)-5-amino-4-imidazolecarboxamide <=> 1-(5'-Phosphoribosyl)-5-formamido-4-imidazolecarboxamide. 10-Formyltetrahydrofolate + 1-(5'-Phosphoribosyl)-5-amino-4-imidazolecarboxamide <=> Tetrahydrofolate + 1-(5'-Phosphoribosyl)-5-formamido-4-imidazolecarboxamide (R04560, EC 2.1.2.3). Catalysed by phosphoribosylaminoimidazolecarboxamide formyltransferase / IMP cyclohydrolase: purH.
* meso-2,3-Butanediol <=> (S)-Acetoin. meso-2,3-Butanediol + NAD+ <=> (S)-Acetoin + NADH + H+ (R10504, EC 1.1.1.-). Catalysed by (R,R)-butanediol dehydrogenase / meso-butanediol dehydrogenase / diacetyl reductase: NT01CX_0344.
* UDP-glucose <=> D-Glucose 1-phosphate. UTP + D-Glucose 1-phosphate <=> Diphosphate + UDP-glucose (R00289, EC 2.7.7.9). Catalysed by UTP--glucose-1-phosphate uridylyltransferase: galU (NT01CX_1540), galU (NT01CX_1778).
* Sucrose <=> D-Fructose. Sucrose + H2O <=> D-Fructose + D-Glucose (R00801, EC 3.2.1.20). Catalysed by alpha-glucosidase: NT01CX_0968.

Other genes on the map
* ppdK (NT01CX_1167): pyruvate, phosphate dikinase [K01006; EC 2.7.9.1]
* plsX (NT01CX_2221): fatty acid/phospholipid synthesis protein PlsX [K03621; EC 2.3.1.274]
* NT01CX_0726: Beta-N-acetylglucosaminidase precursor [K23989; EC 3.2.1.96]

Modules complete in this genome
* Cysteine biosynthesis, serine => cysteine (M00021)
* Pantothenate biosynthesis, valine/L-aspartate => pantothenate (M00119)
* Threonine biosynthesis, aspartate => homoserine => threonine (M00018)
